beta-Alanine metabolism in Clostridium celatum (metagenomic species pangenome msp_1351)
Subsystem of Gut microbiome atlas model msp_1351, a genome-scale metabolic model of Clostridium celatum (metagenomic species pangenome msp_1351). It holds 3 reactions.
The model file names no subsystems; reactions are grouped by the subsystem or pathway that their identifiers have in BiGG, VMH, KEGG or MetaCyc, so a group may be only a fragment of its pathway.

reaction | equation | compartment | EC | gene rule | PMID
beta-Aminopropion aldehyde:NAD+ oxidoreductase | H2O + NAD + 3-Aminopropanal => NADH + 2 H+ + beta-Alanine | cytosol | 1.2.1.3 | - | -
(R)-Pantoate:beta-alanine ligase (AMP-forming) | ATP + beta-Alanine + Pantoate => PPi + AMP + PAN | cytosol | 6.3.2.1 | - | -
Propanoyl-CoA:(acceptor) 2,3-oxidoreductase | Acrylyl-CoA + FADH2 => FAD + Propionyl-CoA | cytosol | 1.3.99.3 | - | -